iAL1080 - Vreelandella boliviensis LC1 genome-scale metabolic model (liandut/iAL1080_ModelQCer): Nucleotides
Organism: Vreelandella boliviensis LC1
5 reactions and 5 genes.
The model file names no subsystems; reactions are grouped by the subsystem or pathway that their identifiers have in BiGG, VMH, KEGG or MetaCyc, so a group may be only a fragment of its pathway.

reaction | equation | compartment | EC | gene rule | PMID
ADKd: Adenylate kinase (d form) | DAMP + DATP <-> 2 DADP | cytosol | 2.7.4.3 | - | -
CPK1: Adenylate kinase | CMP + CTP <-> 2 CDP | cytosol | 2.7.4.3 | EHJ91513_1 or EHJ92912_1 | -
CYTK2_1: Adenylate kinase | CTP + DCMP <-> CDP + DCDP | cytosol | 2.7.4.3 | EHJ91513_1 or EHJ92912_1 | -
NDP8: Nucleoside-diphosphatase (dUDP) | DUDP + H2O -> DUMP + H+ + Phosphate | cytosol | 3.6.1.23 | EHJ93802_1 | -
SADT: Sulfate adenylyltransferase | ATP + H+ + Sulfate -> Adenosine 5'-phosphosulfate + Diphosphate | cytosol | 2.7.7.4 | EHJ91225_1 and EHJ91226_1 | -